One subsystem of 2702.327 (emmamglass/Gardnerella_Pangenome), a genome-scale metabolic model of Gardnerella vaginalis: 20 reactions and 2 genes.
The model file names no subsystems; reactions are grouped by the subsystem or pathway that their identifiers have in BiGG, VMH, KEGG or MetaCyc, so a group may be only a fragment of its pathway.
The model names genes by KEGG entries, such as gvg:HMPREF0421_20841. These are probably homologs, not this organism's own genes.

1. Trichloroethanol:NAD+ oxidoreductase, EC 1.1.1.1
   Chloral hydrate + NADH + H+ ⇌ Trichloroethanol + H2O + NAD  (cytosol)
   Genes: gvg:HMPREF0421_20841

2. glutathione-S-transferase, EC 2.5.1.18
   2,3-Epoxyaflatoxin B1 + GSH ⇌ Aflatoxin B1exo-8,9-epoxide-GSH  (cytosol)
   Genes: abs:AZOBR_p1130155

3. 1,1-Dichloroethylene-Epoxide:Glutathione S-(Chloroepoxyethyl)Transferase [2-(S-Glutathionyl)Acetyl-Chloride-Forming], EC 2.5.1.18
   2,2-Dichlorooxirane + GSH ⇌ 2-(S-Glutathionyl)acetyl chloride + H+ + Cl-  (cytosol)
   Genes: abs:AZOBR_p1130155

4. Trichloroethene:Glutathione S-(1,2-Dichlorovinyl)Transferase, EC 2.5.1.18
   TCE + GSH ⇌ DCVG + H+ + Cl-  (cytosol)
   Genes: abs:AZOBR_p1130155

5. 2-(S-Glutathionyl)Acetyl-Chloride:Glutathione 2-(S-Glutathionyl)Acetyltransferase, EC 2.5.1.18
   GSH + 2-(S-Glutathionyl)acetyl chloride ⇌ 2-(S-Glutathionyl)acetyl glutathione + H+ + Cl-  (cytosol)
   Genes: abs:AZOBR_p1130155

6. Chloroacetyl-Chloride:Glutathione S-Chloroacetyltransferase, EC 2.5.1.18
   Chloroacetyl chloride + GSH ⇌ S-(2-Chloroacetyl)glutathione + H+ + Cl-  (cytosol)
   Genes: abs:AZOBR_p1130155

7. 1-Nitro-5-Hydroxy-6-Glutathionyl-5,6-Dihydronaphthalene Glutathione-Lyase (Epoxide-Forming), EC 2.5.1.18
   1-Nitronaphthalene-5,6-oxide + GSH ⇌ 1-Nitro-5-hydroxy-6-glutathionyl-5,6-dihydronaphthalene  (cytosol)
   Genes: abs:AZOBR_p1130155

8. 1-Nitro-7-Hydroxy-8-Glutathionyl-7,8-Dihydronaphthalene Glutathione-Lyase (Epoxide-Forming), EC 2.5.1.18
   1-Nitronaphthalene-7,8-oxide + GSH ⇌ 1-Nitro-7-hydroxy-8-glutathionyl-7,8-dihydronaphthalene  (cytosol)
   Genes: abs:AZOBR_p1130155

9. 2,3-Dihydro-2-S-Glutathionyl-3-Hydroxy Bromobenzene Glutathione-Lyase (Epoxide-Forming), EC 2.5.1.18
   Bromobenzene-2,3-oxide + GSH ⇌ 2,3-Dihydro-2-S-glutathionyl-3-hydroxy bromobenzene  (cytosol)
   Genes: abs:AZOBR_p1130155

10. 7,8-dihydro-7-hydroxy-8-S-glutathionyl-benzo[a]pyrene hydrolase, EC 2.5.1.18
   Benzo[a]pyrene-cis-7,8-dihydrodiol + GSH ⇌ 7,8-Dihydro-7-hydroxy-8-S-glutathionyl-benzo[a]pyrene + H2O  (cytosol)
   Genes: abs:AZOBR_p1130155

11. (1S)-Hydroxy-(2S)-Glutathionyl-1,2-Dihydronaphthalene Glutathione-Lyase (Epoxide-Forming), EC 2.5.1.18
   (1S,2R)-Naphthalene epoxide + GSH ⇌ (1S)-Hydroxy-(2S)-glutathionyl-1,2-dihydronaphthalene  (cytosol)
   Genes: abs:AZOBR_p1130155

12. S-(2,2-Dichloro-1-Hydroxy)Ethyl-Glutathione 2,2-Dichloroacetaldehyde-Lyase (Glutathione-Forming), EC 2.5.1.18
   2,2-Dichloroacetaldehyde + GSH ⇌ S-(2,2-Dichloro-1-hydroxy)ethyl glutathione  (cytosol)
   Genes: abs:AZOBR_p1130155

13. 4,5-Dihydro-4-Hydroxy-5-S-Glutathionyl-Benzo[A]Pyrene Glutathione-Lyase (Epoxide-Forming), EC 2.5.1.18
   Benzo[a]pyrene-4,5-oxide + GSH ⇌ 4,5-Dihydro-4-hydroxy-5-S-glutathionyl-benzo[a]pyrene  (cytosol)
   Genes: abs:AZOBR_p1130155

14. 2-Bromoacetaldehyde:Glutathione S-(Formylmethyl)Transferase, EC 2.5.1.18
   2-Bromoacetaldehyde + GSH ⇌ HBr + S-(Formylmethyl)glutathione + H+  (cytosol)
   Genes: abs:AZOBR_p1130155

15. 1,2-Dibromoethane:Glutathione Ethylenetransferase, EC 2.5.1.18
   1,2-Dibromoethane + GSH ⇌ Glutathione episulfonium ion + H+ + 2 HBr  (cytosol)
   Genes: abs:AZOBR_p1130155

16. (1R)-Glutathionyl-(2R)-Hydroxy-1,2-Dihydronaphthalene Glutathione-Lyase (Epoxide-Forming), EC 2.5.1.18
   GSH + (1S,2R)-Naphthalene epoxide ⇌ (1R)-Glutathionyl-(2R)-hydroxy-1,2-dihydronaphthalene  (cytosol)
   Genes: abs:AZOBR_p1130155

17. 3,4-Dihydro-3-Hydroxy-4-S-Glutathionyl Bromobenzene Glutathione-Lyase (Epoxide-Forming), EC 2.5.1.18
   Bromobenzene-3,4-oxide + GSH ⇌ 3,4-Dihydro-3-hydroxy-4-S-glutathionyl bromobenzene  (cytosol)
   Genes: abs:AZOBR_p1130155

18. 1-Nitro-5-Glutathionyl-6-Hydroxy-5,6-Dihydronaphthalene Glutathione-Lyase (Epoxide-Forming), EC 2.5.1.18
   GSH + 1-Nitronaphthalene-5,6-oxide ⇌ 1-Nitro-5-glutathionyl-6-hydroxy-5,6-dihydronaphthalene  (cytosol)
   Genes: abs:AZOBR_p1130155

19. (1R)-Hydroxy-(2R)-Glutathionyl-1,2-Dihydronaphthalene Glutathione-Lyase (Epoxide-Forming), EC 2.5.1.18
   (1R,2S)-Naphthalene epoxide + GSH ⇌ (1R)-Hydroxy-(2R)-glutathionyl-1,2-dihydronaphthalene  (cytosol)
   Genes: abs:AZOBR_p1130155

20. 1-Nitro-7-Glutathionyl-8-Hydroxy-7,8-Dihydronaphthalene Glutathione-Lyase (Epoxide-Forming), EC 2.5.1.18
   GSH + 1-Nitronaphthalene-7,8-oxide ⇌ 1-Nitro-7-glutathionyl-8-hydroxy-7,8-dihydronaphthalene  (cytosol)
   Genes: abs:AZOBR_p1130155

Genes: gvg:HMPREF0421_20841, abs:AZOBR_p1130155

Subsystem: Metabolism of xenobiotics by cytochrome P450